One subsystem of Lactobacillus harbinensis strain BM-LH14723 (Tjmoutinho/Lactobacillus), a genome-scale metabolic model of Schleiferilactobacillus harbinensis: 11 reactions and 6 genes.
The model file names no subsystems; reactions are grouped by the subsystem or pathway that their identifiers have in BiGG, VMH, KEGG or MetaCyc, so a group may be only a fragment of its pathway.

1. ATP:pantothenate 4'-phosphotransferase, EC 2.7.1.33
   ATP + PAN <-> ADP + H+ + 4-phosphopantothenate  (cytosol)
   Genes: 304207_._4_._peg_._99 or 304207_._4_._peg_._99

2. (R)-4'-Phosphopantothenate:L-cysteine ligase, EC 6.3.2.5
   CTP + L-Cysteine + 4-phosphopantothenate -> PPi + CMP + 2 H+ + (R)-4'-Phosphopantothenoyl-L-cysteine  (cytosol)
   Genes: 304207_._4_._peg_._1541

3. ATP:pantothenate 4'-phosphotransferase, EC 2.7.1.33
   ATP + N-Pantothenoylcysteine <-> ADP + H+ + (R)-4'-Phosphopantothenoyl-L-cysteine  (cytosol)
   Genes: 304207_._4_._peg_._99

4. N-[(R)-4'-Phosphopantothenoyl]-L-cysteine carboxy-lyase, EC 4.1.1.36
   H+ + (R)-4'-Phosphopantothenoyl-L-cysteine -> CO2 + Phosphopantetheine  (cytosol)
   Genes: 304207_._4_._peg_._1541 and 304207_._4_._peg_._1541

5. ATP:pantetheine-4'-phosphate adenylyltransferase, EC 2.7.7.3
   ATP + Phosphopantetheine <-> PPi + Dephospho-CoA  (cytosol)
   Genes: 304207_._4_._peg_._917

6. ATP:dephospho-CoA 3'-phosphotransferase, EC 2.7.1.24
   ATP + Dephospho-CoA -> ADP + CoA + H+  (cytosol)
   Genes: 304207_._4_._peg_._2821

7. ATP:pantothenate 4'-phosphotransferase, EC 2.7.1.33, 2.7.1.34
   ATP + Pantetheine <-> ADP + H+ + Phosphopantetheine  (cytosol)
   Genes: 304207_._4_._peg_._99

8. (R)-4'-Phosphopantothenate:L-cysteine ligase, EC 6.3.2.5, 6.3.2.51
   ATP + L-Cysteine + 4-phosphopantothenate -> PPi + AMP + 2 H+ + (R)-4'-Phosphopantothenoyl-L-cysteine  (cytosol)
   Genes: 304207_._4_._peg_._1541

9. (R)-Pantoate:NADP+ 2-oxidoreductase, EC 1.1.1.169
   NADP + Pantoate <-> NADPH + H+ + 2-Dehydropantoate  (cytosol)
   Genes: 304207_._4_._peg_._470 or 304207_._4_._peg_._470

10. 5,10-Methylenetetrahydrofolate:3-methyl-2-oxobutanoate hydroxymethyltransferase, EC 2.1.2.11
   H2O + 3-Methyl-2-oxobutanoate + 5-10-Methylenetetrahydrofolate <-> Tetrahydrofolate + 2-Dehydropantoate  (cytosol)
   Genes: 304207_._4_._peg_._2041

11. CoA:apo-[acyl-carrier-protein] pantetheinephosphotransferase, EC 2.7.8.-, 2.7.8.7
   CoA + apo-ACP -> Adenosine 3-5-bisphosphate + ACP  (cytosol)

Genes: 304207_._4_._peg_._1541, 304207_._4_._peg_._2821, 304207_._4_._peg_._917, 304207_._4_._peg_._99, 304207_._4_._peg_._470, 304207_._4_._peg_._2041

Subsystem: Pantothenate and CoA biosynthesis